One subsystem of SRR9275126.asm1 (Gibbons-Lab/2021_microbiome_course_data), a genome-scale metabolic model of an organism or community that the file does not name: 95 reactions and 3 genes.
The model file names no subsystems; reactions are grouped by the subsystem or pathway that their identifiers have in BiGG, VMH, KEGG or MetaCyc, so a group may be only a fragment of its pathway.

1. 3 Hydroxyacyl ACPCoA Transacylase
   (R)-3-Hydroxyoctanoyl-[acyl-carrier protein] + CoA <=> Acyl carrier protein + (R)-Hydroxyoctanoyl-CoA  (cytosol)
   MetaNetX MNXR94875

2. 3 hydroxyacyl Coa dehydratase   3R  3 hydroxyoctanoyl CoA
   (R)-Hydroxyoctanoyl-CoA <=> H2O + Trans-Oct-2-enoyl-CoA  (cytosol)
   Genes: k141_126_7

3. R hydroxy acyl CoA thioesterase  C80
   (R)-Hydroxyoctanoyl-CoA + H2O => 3 hydroxyoctanoic acid + CoA + H+  (cytosol)

4. R 3 Hydroxyacid Acyl CoA Synthetase  C80
   3 hydroxyoctanoic acid + ATP + CoA => (R)-Hydroxyoctanoyl-CoA + AMP + Diphosphate  (cytosol)
   Genes: k141_37_16

5. 3R  3 Hydroxyacyl CoANADP oxidoreductase, EC 1.1.1.36
   3-Oxooctanoyl-CoA + H+ + NADPH <=> (R)-Hydroxyoctanoyl-CoA + NADP+  (cytosol)
   Genes: k141_111_476
   MetaNetX MNXR104024

6. R 3 Hydroxyacid Acyl CoA Synthetase  C40
   ATP + (R)-3-Hydroxybutanoate + CoA => (R)-3-Hydroxybutyryl-CoA + AMP + Diphosphate  (cytosol)
   Genes: k141_37_16

7. 3R  3 Hydroxyacyl CoANADP oxidoreductase, EC 1.1.1.36
   3-Oxodecanoyl-CoA + H+ + NADPH <=> (R)-Hydroxydecanoyl-CoA + NADP+  (cytosol)
   Genes: k141_111_476
   MetaNetX MNXR104020

8. 3 hydroxyacyl Coa dehydratase   3R  3 hydroxydecanoyl CoA
   (R)-Hydroxydecanoyl-CoA <=> Trans-Dec-2-enoyl-CoA + H2O  (cytosol)
   Genes: k141_126_7

9. R hydroxy acyl CoA thioesterase  C100
   (R)-Hydroxydecanoyl-CoA + H2O => 3 hydroxydecanoic acid + CoA + H+  (cytosol)

10. R 3 Hydroxyacid Acyl CoA Synthetase  C100
   3 hydroxydecanoic acid + ATP + CoA => (R)-Hydroxydecanoyl-CoA + AMP + Diphosphate  (cytosol)
   Genes: k141_37_16

11. 3R  3 Hydroxyacyl CoANADP oxidoreductase
   3 oxo 4Z decenoyl CoA + H+ + NADPH <=> 3 Hydroxy 4Z decenoyl CoA + NADP+  (cytosol)
   Genes: k141_111_476

12. 3 hydroxyacyl Coa dehydratase   R  3 hydroxy  4Z  decenyl CoA
   3 Hydroxy 4Z decenoyl CoA <=> 2 trans 4 cis decadienoyl CoA + H2O  (cytosol)
   Genes: k141_126_7

13. R hydroxy phenyl acyl CoA thioesterase  C101
   3 Hydroxy 4Z decenoyl CoA + H2O => 3 Hydroxy 4Z decenic acid + CoA + H+  (cytosol)

14. R 3 Hydroxyacid Acyl CoA Synthetase  C101
   3 Hydroxy 4Z decenic acid + ATP + CoA => 3 Hydroxy 4Z decenoyl CoA + AMP + Diphosphate  (cytosol)
   Genes: k141_37_16

15. R  Hydroxyacyl CoANADP oxidoreductase
   3-Oxododecanoyl-CoA + H+ + NADPH <=> (R)-3-Hydroxydodecanoyl-CoA + NADP+  (cytosol)
   Genes: k141_111_476
   Rhea 45848, 45849; MetaNetX MNXR104021

16. 3 hydroxyacyl Coa dehydratase   3R  3 hydroxydodecanoyl CoA
   (R)-3-Hydroxydodecanoyl-CoA <=> Trans-Dodec-2-enoyl-CoA + H2O  (cytosol)
   Genes: k141_126_7

17. R hydroxy acyl CoA thioesterase  C120
   (R)-3-Hydroxydodecanoyl-CoA + H2O => 3 Hydroxydodecanoic acid + CoA + H+  (cytosol)

18. R 3 Hydroxyacid Acyl CoA Synthetase  C120
   3 Hydroxydodecanoic acid + ATP + CoA => (R)-3-Hydroxydodecanoyl-CoA + AMP + Diphosphate  (cytosol)
   Genes: k141_37_16

19. R  Hydroxyacyl CoANADP oxidoreductase
   3 oxo 5Z dodedecenyl CoA + H+ + NADPH <=> (R)-Hydroxydodecanoyl-5-en-CoA + NADP+  (cytosol)
   Genes: k141_111_476

20. 3 hydroxyacyl Coa dehydratase   3R  3 hydroxy  5Z  dodedecenyl CoA
   (R)-Hydroxydodecanoyl-5-en-CoA <=> Trans cis dodedeca 2 5 dienoyl CoA + H2O  (cytosol)
   Genes: k141_126_7

21. R hydroxy acyl CoA thioesterase  C121
   (R)-Hydroxydodecanoyl-5-en-CoA + H2O => 3 Hydroxydodecanoic 5 en acid + CoA + H+  (cytosol)

22. R 3 Hydroxyacid Acyl CoA Synthetase  C121
   3 Hydroxydodecanoic 5 en acid + ATP + CoA => (R)-Hydroxydodecanoyl-5-en-CoA + AMP + Diphosphate  (cytosol)
   Genes: k141_37_16

23. R  Hydroxyacyl CoANADP oxidoreductase
   3 oxo 6Z dodedecenyl CoA + H+ + NADPH <=> 3 hydroxy 6Z dodedecenyl CoA + NADP+  (cytosol)
   Genes: k141_111_476

24. 3 hydroxyacyl Coa dehydratase   R  3 hydroxy  6Z  dodedecenyl CoA
   3 hydroxy 6Z dodedecenyl CoA <=> Trans cis dodedec 2 6 dienoyl CoA + H2O  (cytosol)
   Genes: k141_126_7

25. R hydroxy acyl CoA thioesterase  C121d6
   3 hydroxy 6Z dodedecenyl CoA + H2O => 3 Hydroxydodecanoic 6 en acid + CoA + H+  (cytosol)

26. R 3 Hydroxyacid Acyl CoA Synthetase  C121d6
   3 Hydroxydodecanoic 6 en acid + ATP + CoA => 3 hydroxy 6Z dodedecenyl CoA + AMP + Diphosphate  (cytosol)
   Genes: k141_37_16

27. 3R  3 Hydroxyacyl CoANADP oxidoreductase, EC 1.1.1.36
   3-Oxotetradecanoyl-CoA + H+ + NADPH <=> (R)-3-hydroxytetradecanoyl-coa + NADP+  (cytosol)
   Genes: k141_111_476
   MetaNetX MNXR104022

28. 3 hydroxyacyl Coa dehydratase   3R  3 hydroxytetradecanoyl CoA
   (R)-3-hydroxytetradecanoyl-coa <=> H2O + Trans-Tetradec-2-enoyl-CoA  (cytosol)
   Genes: k141_126_7

29. R hydroxy acyl CoA thioesterase  C140
   (R)-3-hydroxytetradecanoyl-coa + H2O => 3 Hydroxytetradecanoic acid + CoA + H+  (cytosol)

30. R 3 Hydroxyacid Acyl CoA Synthetase  C140
   3 Hydroxytetradecanoic acid + ATP + CoA => (R)-3-hydroxytetradecanoyl-coa + AMP + Diphosphate  (cytosol)
   Genes: k141_37_16

31. R  Hydroxyacyl CoANADP oxidoreductase
   3 oxo 5Z tetradecenyl CoA + H+ + NADPH <=> 3 hydroxy 5Z tetradecenyl CoA + NADP+  (cytosol)
   Genes: k141_111_476

32. 3 hydroxyacyl Coa dehydratase   3R  3 hydroxy  5Z  tetradecenyl CoA
   3 hydroxy 5Z tetradecenyl CoA <=> H2O + Trans cis tetradeca 2 5 dienoyl CoA  (cytosol)
   Genes: k141_126_7

33. R hydroxy acyl CoA thioesterase  C141
   3 hydroxy 5Z tetradecenyl CoA + H2O => 3 hydroxy 5Z tetradecenic acid + CoA + H+  (cytosol)

34. R 3 Hydroxyacid Acyl CoA Synthetase  C141
   3 hydroxy 5Z tetradecenic acid + ATP + CoA => 3 hydroxy 5Z tetradecenyl CoA + AMP + Diphosphate  (cytosol)
   Genes: k141_37_16

35. R  Hydroxyacyl CoANADP oxidoreductase
   3 oxo 7Z tetradecenyl CoA + H+ + NADPH <=> (R)-3-hydroxy-cis-myristol-7-eoyl-CoA + NADP+  (cytosol)
   Genes: k141_111_476

36. 3 hydroxyacyl Coa dehydratase   3R  3 hydroxy  7Z  tetradecenyl CoA
   (R)-3-hydroxy-cis-myristol-7-eoyl-CoA <=> H2O + Trans cis tetradeca 2 7 dienoyl CoA  (cytosol)
   Genes: k141_126_7

37. R hydroxy acyl CoA thioesterase  C141
   (R)-3-hydroxy-cis-myristol-7-eoyl-CoA + H2O => 3 hydroxy cis myristol 7 en + CoA + H+  (cytosol)

38. R 3 Hydroxyacid Acyl CoA Synthetase  C141
   3 hydroxy cis myristol 7 en + ATP + CoA => (R)-3-hydroxy-cis-myristol-7-eoyl-CoA + AMP + Diphosphate  (cytosol)
   Genes: k141_37_16

39. R  Hydroxyacyl CoANADP oxidoreductase
   3 oxo 5Z 8Z tetradec dienyl CoA + H+ + NADPH <=> 3 hydroxy 5Z 8Z tetradecedienyl CoA + NADP+  (cytosol)
   Genes: k141_111_476

40. 3 hydroxyacyl Coa dehydratase   3R  3 hydroxy 5Z 8Z  tetradecedienyl CoA
   3 hydroxy 5Z 8Z tetradecedienyl CoA <=> H2O + Trans cis cis tetradec 2 5 8 trienoyl CoA  (cytosol)
   Genes: k141_126_7

41. R hydroxy acyl CoA thioesterase  C142
   3 hydroxy 5Z 8Z tetradecedienyl CoA + H2O => 3 hydroxy 5Z 8Z tetradecedienic acid + CoA + H+  (cytosol)

42. R 3 Hydroxyacid Acyl CoA Synthetase  C142
   3 hydroxy 5Z 8Z tetradecedienic acid + ATP + CoA => 3 hydroxy 5Z 8Z tetradecedienyl CoA + AMP + Diphosphate  (cytosol)
   Genes: k141_37_16

43. 3R  3 Hydroxyacyl CoANADP oxidoreductase, EC 1.1.1.36
   3-Oxohexanoyl-CoA + H+ + NADPH <=> (R)-Hydroxyhexanoyl-CoA + NADP+  (cytosol)
   Genes: k141_111_476
   MetaNetX MNXR104023

44. 3 hydroxyacyl Coa dehydratase   3R  3 hydroxyhexanoyl CoA
   (R)-Hydroxyhexanoyl-CoA <=> H2O + Trans-Hex-2-enoyl-CoA  (cytosol)
   Genes: k141_126_7

45. R hydroxy acyl CoA thioesterase  C60
   (R)-Hydroxyhexanoyl-CoA + H2O => 3 hydroxyhexanoic acid + CoA + H+  (cytosol)

46. R 3 Hydroxyacid Acyl CoA Synthetase  C60
   3 hydroxyhexanoic acid + ATP + CoA => (R)-Hydroxyhexanoyl-CoA + AMP + Diphosphate  (cytosol)
   Genes: k141_37_16

47. 3R  3 Hydroxyacyl CoANADP oxidoreductase
   3 oxoheptanoyl CoA + H+ + NADPH <=> 3 Hydroxyheptanoyl CoA + NADP+  (cytosol)
   Genes: k141_111_476

48. 3 hydroxyacyl Coa dehydratase   3R  3 hydroxyheptanoyl CoA
   3 Hydroxyheptanoyl CoA <=> H2O + Hep 2 enoyl CoA  (cytosol)
   Genes: k141_126_7

49. R hydroxy acyl CoA thioesterase  C70
   3 Hydroxyheptanoyl CoA + H2O => 3 hydroxyheptanoic acid + CoA + H+  (cytosol)

50. R 3 Hydroxyacid Acyl CoA Synthetase  C70
   3 hydroxyheptanoic acid + ATP + CoA => 3 Hydroxyheptanoyl CoA + AMP + Diphosphate  (cytosol)
   Genes: k141_37_16

51. 3R  3 Hydroxyacyl CoANADP oxidoreductase
   3 Oxononanoyl CoA + H+ + NADPH <=> 3 Hydroxynonanoyl CoA + NADP+  (cytosol)
   Genes: k141_111_476

52. 3 hydroxyacyl Coa dehydratase   3R  3 hydroxynonanoyl CoA
   3 Hydroxynonanoyl CoA <=> H2O + Nona 2 enoyl CoA  (cytosol)
   Genes: k141_126_7

53. R hydroxy acyl CoA thioesterase  C90
   3 Hydroxynonanoyl CoA + H2O => 3 hydroxynonanoic acid + CoA + H+  (cytosol)

54. R 3 Hydroxyacid Acyl CoA Synthetase  C90
   3 hydroxynonanoic acid + ATP + CoA => 3 Hydroxynonanoyl CoA + AMP + Diphosphate  (cytosol)
   Genes: k141_37_16

55. R  Hydroxyacyl CoANADP oxidoreductase
   3 Oxophenyldecanoyl CoA + H+ + NADPH <=> 3 Hydroxyphenyldecanoyl CoA + NADP+  (cytosol)
   Genes: k141_111_476

56. 3 hydroxyacyl Coa dehydratase   3R  3 hydroxyphenyldecanoyl CoA
   3 Hydroxyphenyldecanoyl CoA <=> H2O + Phenyl deca 2 enoyl CoA  (cytosol)
   Genes: k141_126_7

57. R hydroxy phenyl acyl CoA thioesterase  Phenyl C100
   3 Hydroxyphenyldecanoyl CoA + H2O => 3 Hydroxy 10 phenyldecanoic acid + CoA + H+  (cytosol)

58. R 3 Hydroxyacid Acyl CoA Synthetase  Phenyl C100
   3 Hydroxy 10 phenyldecanoic acid + ATP + CoA => 3 Hydroxyphenyldecanoyl CoA + AMP + Diphosphate  (cytosol)
   Genes: k141_37_16

59. R  Hydroxyacyl CoANADP oxidoreductase
   3 Oxophenylbutanoyl CoA + H+ + NADPH <=> 3 Hydroxyphenylbutanoyl CoA + NADP+  (cytosol)
   Genes: k141_111_476

60. 3 hydroxyacyl Coa dehydratase   3R  3 hydroxyphenylbutanoyl CoA
   3 Hydroxyphenylbutanoyl CoA <=> H2O + 4 Phenyl but 2 enoyl CoA  (cytosol)
   Genes: k141_126_7

61. R hydroxy phenyl acyl CoA thioesterase  Phenyl C40
   3 Hydroxyphenylbutanoyl CoA + H2O => 3 Hydroxyphenylbutanoic acid + CoA + H+  (cytosol)

62. R 3 Hydroxyacid Acyl CoA Synthetase  Phenyl C40
   3 Hydroxyphenylbutanoic acid + ATP + CoA => 3 Hydroxyphenylbutanoyl CoA + AMP + Diphosphate  (cytosol)
   Genes: k141_37_16

63. R  Hydroxyacyl CoANADP oxidoreductase
   3 Oxophenylpentanoyl CoA + H+ + NADPH <=> 3 Hydroxyphenylpentanoyl CoA + NADP+  (cytosol)
   Genes: k141_111_476

64. 3 hydroxyacyl Coa dehydratase   3R  3 hydroxyphenylpentanoyl CoA
   3 Hydroxyphenylpentanoyl CoA <=> H2O + Phenyl pent 2 enoyl CoA  (cytosol)
   Genes: k141_126_7

65. R hydroxy phenyl acyl CoA thioesterase  Phenyl C50
   3 Hydroxyphenylpentanoyl CoA + H2O => 3 Hydroxy 5 phenylpentanoic acic + CoA + H+  (cytosol)

66. R 3 Hydroxyacid Acyl CoA Synthetase  Phenyl C50
   3 Hydroxy 5 phenylpentanoic acic + ATP + CoA => 3 Hydroxyphenylpentanoyl CoA + AMP + Diphosphate  (cytosol)
   Genes: k141_37_16

67. R  Hydroxyacyl CoANADP oxidoreductase
   3 Oxophenylhexanoyl CoA + H+ + NADPH <=> 3 Hydroxyphenylhexanoyl CoA + NADP+  (cytosol)
   Genes: k141_111_476

68. 3 hydroxyacyl Coa dehydratase   3R  3 hydroxyphenylhexanoyl CoA
   3 Hydroxyphenylhexanoyl CoA <=> H2O + Phenyl hexa 2 enoyl CoA  (cytosol)
   Genes: k141_126_7

69. R hydroxy phenyl acyl CoA thioesterase  Phenyl C60
   3 Hydroxyphenylhexanoyl CoA + H2O => 3 Hydroxy 6 phenylhexanoic acid + CoA + H+  (cytosol)

70. R 3 Hydroxyacid Acyl CoA Synthetase  Phenyl C60
   3 Hydroxy 6 phenylhexanoic acid + ATP + CoA => 3 Hydroxyphenylhexanoyl CoA + AMP + Diphosphate  (cytosol)
   Genes: k141_37_16

71. R  Hydroxyacyl CoANADP oxidoreductase
   3 Oxophenylheptanoyl CoA + H+ + NADPH <=> 3 Hydroxyphenylheptanoyl CoA + NADP+  (cytosol)
   Genes: k141_111_476

72. 3 hydroxyacyl Coa dehydratase   3R  3 hydroxyphenylheptanoyl CoA
   3 Hydroxyphenylheptanoyl CoA <=> H2O + Phenyl hepta 2 enoyl CoA  (cytosol)
   Genes: k141_126_7

73. R hydroxy phenyl acyl CoA thioesterase  Phenyl C70
   3 Hydroxyphenylheptanoyl CoA + H2O => 3 Hydroxy 7 phenylheptanoic acid + CoA + H+  (cytosol)

74. R 3 Hydroxyacid Acyl CoA Synthetase  Phenyl C70
   3 Hydroxy 7 phenylheptanoic acid + ATP + CoA => 3 Hydroxyphenylheptanoyl CoA + AMP + Diphosphate  (cytosol)
   Genes: k141_37_16

75. R  Hydroxyacyl CoANADP oxidoreductase
   3 Oxophenyloctanoyl CoA + H+ + NADPH <=> 3 Hydroxyphenyloctanoyl CoA + NADP+  (cytosol)
   Genes: k141_111_476

76. 3 hydroxyacyl Coa dehydratase   3R  3 hydroxyphenyloctanoyl CoA
   3 Hydroxyphenyloctanoyl CoA <=> H2O + Phenyl octa 2 enoyl CoA  (cytosol)
   Genes: k141_126_7

77. R hydroxy phenyl acyl CoA thioesterase  Phenyl C80
   3 Hydroxyphenyloctanoyl CoA + H2O => 3 Hydroxy 8 phenyloctanoic acid + CoA + H+  (cytosol)

78. R 3 Hydroxyacid Acyl CoA Synthetase  Phenyl C80
   3 Hydroxy 8 phenyloctanoic acid + ATP + CoA => 3 Hydroxyphenyloctanoyl CoA + AMP + Diphosphate  (cytosol)
   Genes: k141_37_16

79. R  Hydroxyacyl CoANADP oxidoreductase
   3 Oxophenylnonanoyl CoA + H+ + NADPH <=> 3 Hydroxyphenylnonanoyl CoA + NADP+  (cytosol)
   Genes: k141_111_476

80. 3 hydroxyacyl Coa dehydratase   3R  3 hydroxyphenylnonanoyl CoA
   3 Hydroxyphenylnonanoyl CoA <=> H2O + Phenyl nona 2 enoyl CoA  (cytosol)
   Genes: k141_126_7

81. R hydroxy phenyl acyl CoA thioesterase  Phenyl C90
   3 Hydroxyphenylnonanoyl CoA + H2O => 3 Hydroxy 9 phenylnonanoic acid + CoA + H+  (cytosol)

82. R 3 Hydroxyacid Acyl CoA Synthetase  Phenyl C90
   3 Hydroxy 9 phenylnonanoic acid + ATP + CoA => 3 Hydroxyphenylnonanoyl CoA + AMP + Diphosphate  (cytosol)
   Genes: k141_37_16

83. R  Hydroxyacyl CoANADP oxidoreductase
   3 Oxo 6 acetylthiohexanoyl CoA + H+ + NADPH <=> 3 Hydroxy 6 acetylthiohexanoyl CoA + NADP+  (cytosol)
   Genes: k141_111_476

84. 3 hydroxyacyl Coa dehydratase   3R  3 hydroxy 6 acetylthiohexanoyl CoA
   3 Hydroxy 6 acetylthiohexanoyl CoA <=> 6 acetylthiohex 2 enoyl CoA + H2O  (cytosol)
   Genes: k141_126_7

85. R hydroxy acetylthio acyl CoA thioesterase  Acetylthio C60
   3 Hydroxy 6 acetylthiohexanoyl CoA + H2O => 3 Hydroxy 6acetylthiohexanoic acid + CoA + H+  (cytosol)

86. R 3 Hydroxyacid Acyl CoA Synthetase  Acetylthio C60
   3 Hydroxy 6acetylthiohexanoic acid + ATP + CoA => 3 Hydroxy 6 acetylthiohexanoyl CoA + AMP + Diphosphate  (cytosol)
   Genes: k141_37_16

87. R 3 Hydroxyacid Acyl CoA Synthetase  C160
   3 Hydroxyhexadecanoic acid + ATP + CoA => 3 Hydroxyhexadecanoyl CoA + AMP + Diphosphate  (cytosol)
   Genes: k141_37_16

88. 3 hydroxyacyl Coa dehydratase   3R  3 hydroxyhexadecanoyl CoA
   3 Hydroxyhexadecanoyl CoA <=> H2O + Trans-Hexadec-2-enoyl-CoA  (cytosol)
   Genes: k141_126_7

89. R hydroxy acyl CoA thioesterase  C160
   3 Hydroxyhexadecanoyl CoA + H2O => 3 Hydroxyhexadecanoic acid + CoA + H+  (cytosol)

90. R 3 Hydroxyacid Acyl CoA Synthetase  C50
   3 Hydroxypentanoic acid + ATP + CoA => 3 Hydroxpypentoyl CoA + AMP + Diphosphate  (cytosol)
   Genes: k141_37_16

91. 3 hydroxyacyl Coa dehydratase   3R  3 hydroxypentanoyl CoA
   3 Hydroxpypentoyl CoA <=> H2O + Pent-2-enoyl-CoA  (cytosol)
   Genes: k141_126_7

92. R hydroxy acyl CoA thioesterase  C50
   3 Hydroxpypentoyl CoA + H2O => 3 Hydroxypentanoic acid + CoA + H+  (cytosol)

93. R 3 Hydroxyacid Acyl CoA Synthetase  Acetylthio C40
   3 Hydroxy 4 acetylthiobutanoic acid + ATP + CoA => 3 Hydroxy 4 acetylthiobutanyl CoA + AMP + Diphosphate  (cytosol)
   Genes: k141_37_16

94. 3 hydroxyacyl Coa dehydratase   3R  3 hydroxy 4 acetylthiobutanoyl CoA
   3 Hydroxy 4 acetylthiobutanyl CoA <=> 4 acetylthiobut 2 enoyl CoA + H2O  (cytosol)
   Genes: k141_126_7

95. R hydroxy acetylthio acyl CoA thioesterase  Acetylthio C40
   3 Hydroxy 4 acetylthiobutanyl CoA + H2O => 3 Hydroxy 4 acetylthiobutanoic acid + CoA + H+  (cytosol)

Subsystem: PHAs Metabolism